Cardiolipin Biosynthesis CL(20:2(11Z,14Z)/22:5(4Z,7Z,10Z,13Z,16Z)/14:0/16:1(9Z)) (SMP0339965)

Organism: Mus musculus
Category: Metabolite Pathway / Metabolic

Summary:
Cardiolipin (CL) is an important component of the inner mitochondrial membrane where it constitutes about 20% of the total lipid composition. It is essential for the optimal function of numerous enzymes that are involved in mitochondrial energy metabolism (Wikipedia). Cardiolipin biosynthesis occurs mainly in the mitochondria, but there also exists an alternative synthesis route for CDP-diacylglycerol that takes place in the endoplasmic reticulum. This second route may supplement this pathway. All membrane-localized enzymes are coloured dark green in the image. First, dihydroxyacetone phosphate (or glycerone phosphate) from glycolysis is used by the cytosolic enzyme glycerol-3-phosphate dehydrogenase [NAD(+)] to synthesize sn-glycerol 3-phosphate. Second, the mitochondrial outer membrane enzyme glycerol-3-phosphate acyltransferase esterifies an acyl-group to the sn-1 position of sn-glycerol 3-phosphate to form 1-acyl-sn-glycerol 3-phosphate (lysophosphatidic acid or LPA). Third, the enzyme 1-acyl-sn-glycerol-3-phosphate acyltransferase converts LPA into phosphatidic acid (PA or 1,2-diacyl-sn-glycerol 3-phosphate) by esterifying an acyl-group to the sn-2 position of the glycerol backbone. PA is then transferred to the inner mitochondrial membrane to continue cardiolipin synthesis. Fourth, magnesium-dependent phosphatidate cytidylyltransferase catalyzes the conversion of PA into CDP-diacylglycerol. Fifth, CDP-diacylglycerol--glycerol-3-phosphate 3-phosphatidyltransferase synthesizes phosphatidylglycerophosphate (PGP). Sixth, phosphatidylglycerophosphatase and protein-tyrosine phosphatase dephosphorylates PGP to form phosphatidylglycerol (PG). Last, cardiolipin synthase catalyzes the synthesis of cardiolipin by transferring a phosphatidyl group from a second CDP-diacylglycerol to PG. It requires a divalent metal cation cofactor.

References:
PMID 3027100, PMID 3755721, PMID 3015943, PMID 1721057, PMID 16682971, PMID 16141072